143 (SBRG/bigg_models): Cysteine Metabolism
Organism: an organism or community that the file does not name
13 reactions and 24 genes.

1. Alanyl aminopeptidase (cys-gly) (AMPTASECG), EC 3.4.11.1, 3.4.11.2, 3.4.11.23
   H2O + Cys-Gly -> L-Cysteine + Glycine  (cytosol)
   Genes: ECP_0266 or ECP_0944 or ECP_4509 or ECP_2528

2. Cysteine Desulfhydrase (CYSDS), EC 4.4.1.1, 4.4.1.28, 4.4.1.8
   H2O + L-Cysteine -> Pyruvate + Hydrogen sulfide + Ammonium  (cytosol)
   Genes: ECP_3908 or ECP_3091

3. Cysteine synthase (CYSS), EC 2.5.1.47, 2.5.1.65
   O-Acetyl-L-serine + Hydrogen sulfide -> Acetate + L-Cysteine + H+  (cytosol)
   Genes: ECP_2438 or ECP_2444

4. L-cysteine sulfinic acid desulfurase (CYSSADS), EC 4.1.1.12, 4.4.1.1
   3-Sulfino-L-alanine + 2 H+ -> sulfur dioxide + L-Alanine  (cytosol)
   Genes: ECP_2793

5. 3-mercaptopyruvate sulfurtransferase (MCPST), EC 2.8.1.2
   Hydrogen cyanide + Mercaptopyruvate -> Thiocyanate + Pyruvate + H+  (cytosol)
   Genes: ECP_2526

6. Sulfate adenyltransferase (SADT2), EC 2.7.7.4
   Sulfate + H2O + ATP + GTP -> Phosphate + Diphosphate + Adenosine 5'-phosphosulfate + GDP  (cytosol)
   Genes: ECP_2733 and ECP_2734

7. Adenylyl-sulfate kinase (ADSK), EC 2.7.1.25
   ATP + Adenosine 5'-phosphosulfate -> H+ + ADP + 3'-Phosphoadenylyl sulfate  (cytosol)
   Genes: ECP_2732

8. Phosphoadenylyl-sulfate reductase (thioredoxin) (PAPSR), EC 1.8.4.8
   3'-Phosphoadenylyl sulfate + Reduced thioredoxin -> Oxidized thioredoxin + Sulfite + Adenosine 3',5'-bisphosphate + 2 H+  (cytosol)
   Genes: (ECP_2736 and ECP_2584) or (ECP_2736 and ECP_3973)

9. 3',5'-bisphosphate nucleotidase (BPNT), EC 3.1.3.7, 3.1.3.97
   H2O + Adenosine 3',5'-bisphosphate -> AMP + Phosphate  (cytosol)
   Genes: ECP_4468

10. SULRi
   Sulfite + 3 Nicotinamide adenine dinucleotide phosphate - reduced + 5 H+ -> 3 H2O + 3 Nicotinamide adenine dinucleotide phosphate + Hydrogen sulfide  (cytosol)
   Genes: ECP_2737 and ECP_2738

11. Phosphoadenylyl-sulfate reductase (glutaredoxin) (PAPSR2), EC 1.8.4.8
   3'-Phosphoadenylyl sulfate + glutaredoxin (reduced) -> Sulfite + 2 H+ + glutaredoxin (oxidized) + Adenosine 3',5'-bisphosphate  (cytosol)
   Genes: (ECP_2736 and ECP_0863) or (ECP_2736 and ECP_1056) or (ECP_2736 and ECP_1599) or (ECP_2736 and ECP_3711)

12. Serine O-acetyltransferase (SERAT), EC 2.3.1.30
   L-Serine + Acetyl-CoA <-> Coenzyme A + O-Acetyl-L-serine  (cytosol)
   Genes: ECP_3708

13. S-sulfo-L-cysteine sulfite lyase (SCYSSL)
   S-Sulfo-L-cysteine + 2 Reduced glutathione -> L-Cysteine + H+ + Oxidized glutathione + Sulfite  (cytosol)